Path2Models BMID000000140649: Riboflavin metabolism
Organism: Desulfohalobium retbaense (strain DSM 5692)
12 reactions and 14 genes.
The model assigns no subsystems; reactions are grouped by the KEGG pathway of their KEGG reaction, so a group may be only a fragment of its pathway. Arrows are two-way because the pipeline did not curate directions.

- H(+) + ATP + flavin mononucleotide <=> diphosphate(3-) + FAD in the intracellular. ATP:FMN adenylyltransferase (EC 2.7.7.2), encoded by Dret_2451 or MetaCyc_GHRJ_2511_MONOMER.
- 3 H2O + GTP <=> 2 H(+) + diphosphate(3-) + formate + 2,5-diamino-4-hydroxy-6-(5-phosphonatoribosylamino)pyrimidine(3-) in the intracellular. GTP 7,8-8,9-dihydrolase (diphosphate-forming) (EC 3.5.4.25), encoded by Dret_1422 or MetaCyc_GHRJ_211_MONOMER or MetaCyc_GHRJ_1448_MONOMER.
- H(+) + H2O + 2,5-diamino-4-hydroxy-6-(5-phosphonatoribosylamino)pyrimidine(3-) <=> NH4(+) + 5-amino-6-(5-phospho-D-ribosylamino)uracil in the intracellular. 2,5-Diamino-6-hydroxy-4-(5-phosphoribosylamino)-pyrimidine 2-aminohydrolase (EC 3.5.4.26), encoded by Dret_1420 or MetaCyc_GHRJ_1446_MONOMER.
- H(+) + 5-amino-6-(5-phospho-D-ribosylamino)uracil + NADPH <=> 5-amino-6-(5-phospho-D-ribitylamino)uracil + NADP(+) in the intracellular. 5-amino-6-(5-phosphoribitylamino)uracil:NADP+ 1'-oxidoreductase (EC 1.1.1.193), encoded by Dret_1420 or MetaCyc_GHRJ_1446_MONOMER.
- 5-amino-6-(D-ribitylamino)uracil + phosphate <=> 5-amino-6-(5-phospho-D-ribitylamino)uracil + H2O in the intracellular. R07280 (EC 3.1.3.-), no gene assigned.
- 2 H(+) + flavin mononucleotide + NADPH <=> FMNH2 + NADP(+) in the intracellular. FMNH2:NADP+ oxidoreductase (EC 1.5.1.-, 1.5.1.29, 1.5.1.38, 1.5.1.39), encoded by MetaCyc_GHRJ_111_MONOMER or MetaCyc_GHRJ_1289_MONOMER or MetaCyc_GHRJ_1310_MONOMER.
- H(+) + 1-deoxy-L-glycero-tetrulose 4-phosphate + formate <=> D-ribulose 5-phosphate(2-) in the intracellular. D-ribulose 5-phosphate formate-lyase (L-3,4-dihydroxybutan-2-one 4-phosphate-forming) (EC 4.1.99.12), encoded by Dret_1422 or MetaCyc_GHRJ_1448_MONOMER.
- H(+) + flavin mononucleotide + ADP <=> riboflavin + ATP in the intracellular. ATP:riboflavin 5'-phosphotransferase (EC 2.7.1.26), encoded by Dret_2451 or MetaCyc_GHRJ_2511_MONOMER.
- H(+) + riboflavin + 5-amino-6-(D-ribitylamino)uracil <=> H(+) + 2 6,7-dimethyl-8-(1-D-ribityl)lumazine in the intracellular. 6,7-Dimethyl-8-(1-D-ribityl)lumazine:6,7-dimethyl-8-(1-D-ribityl)lumazine 2,3-butanediyltransferase (EC 2.5.1.9), encoded by Dret_1421 or MetaCyc_GHRJ_1447_MONOMER or MetaCyc_GHRJ_1449_MONOMER.
- H(+) + 6,7-dimethyl-8-(1-D-ribityl)lumazine + 2 H2O + phosphate <=> H(+) + 1-deoxy-L-glycero-tetrulose 4-phosphate + 5-amino-6-(D-ribitylamino)uracil in the intracellular. 5-amino-6-(D-ribitylamino)uracil butanedionetransferase (EC 2.5.1.78, 2.5.1.9), encoded by Dret_1423 or MetaCyc_GHRJ_1449_MONOMER.
- H(+) + CDP + flavin mononucleotide <=> riboflavin + CTP(3-) in the intracellular. CTP:riboflavin 5'-phosphotransferase (EC 2.7.1.161), encoded by Dret_2451.
- 3 H2O + GTP <=> 2 H(+) + 2-amino-5-formylamino-6-(1-D-ribosylamino)pyrimidin-4(3H)-one 5'-phosphate + 2 phosphate in the intracellular. GTP 8,9-hydrolase (phosphate-forming) (EC 3.5.4.29), encoded by MetaCyc_GHRJ_211_MONOMER.